Ubiquinone and other terpenoid-quinone biosynthesis in Staphylococcus aureus KLT6
Subsystem of AGORA2 Staphylococcus aureus KLT6, a genome-scale metabolic model of Staphylococcus aureus KLT6, version 2.01. It holds 24 reactions and 9 genes.

reaction | equation | compartment | EC | gene rule | PMID
Hydroxybenzoate octaprenyltransferase | 4-hydroxybenzoate + all-trans-Octaprenyl diphosphate → 3-Octaprenyl-4-hydroxybenzoate + Diphosphate | cytosol | 2.5.1.39 | - | -
Octaprenyl-hydroxybenzoate decarboxylase | 3-Octaprenyl-4-hydroxybenzoate + H+ → 2-Octaprenylphenol + CO2 | cytosol | 4.1.1.- | - | -
2-Octaprenylphenol hydroxylase (anaerobic) | 2-Octaprenylphenol + 2 ATP + 3 H2O + NAD+ → 2-Octaprenyl-6-hydroxyphenol + 2 ADP + 3 H+ + NADH + 2 phosphate | cytosol | - | - | -
2-octaprenyl-6-hydroxyphenol methylase | 2-Octaprenyl-6-hydroxyphenol + S-Adenosyl-L-methionine → 2-Octaprenyl-6-methoxyphenol + S-Adenosyl-L-homocysteine + H+ | cytosol | 2.1.1.222, 2.1.1.64 | - | -
2-octaprenyl-6-methoxyphenol hydroxylase (anaerobic) | 2-Octaprenyl-6-methoxyphenol + 2 ATP + 3 H2O + NAD+ → 2-Octaprenyl-6-methoxy-1,4-benzoquinol + 2 ADP + 3 H+ + NADH + 2 phosphate | cytosol | 1.14.13.- | - | -
2-Octaprenyl-6-methoxy-benzoquinol methylase | 2-Octaprenyl-6-methoxy-1,4-benzoquinol + S-Adenosyl-L-methionine → 2-Octaprenyl-3-methyl-6-methoxy- 1,4-benzoquinol + S-Adenosyl-L-homocysteine + H+ | cytosol | 2.1.1.201 | - | -
2-Octaprenyl-3-methyl-6-methoxy-1,4-benzoquinol hydroxylase (anaerobic) | 2-Octaprenyl-3-methyl-6-methoxy- 1,4-benzoquinol + 2 ATP + 3 H2O + NAD+ → 2-Octaprenyl-3-methyl-5-hydroxy-6-methoxy-1,4-benzoquinol + 2 ADP + 3 H+ + NADH + 2 phosphate | cytosol | 1.14.13.- | - | -
3-Dimethylubiquinonol 3-methyltransferase | 2-Octaprenyl-3-methyl-5-hydroxy-6-methoxy-1,4-benzoquinol + S-Adenosyl-L-methionine → S-Adenosyl-L-homocysteine + H+ + Ubiquinol-8 | cytosol | 2.1.1.64 | - | -
S-adenosylmethione,2-demthylmenaquinone methyltransferase (menaquinone 7) | S-Adenosyl-L-homocysteine + Menaquinol 7 + NADP+ → 2-Demethylmenaquinone 7 + S-Adenosyl-L-methionine + NADPH | cytosol | - | - | -
1,4-dihydroxy-2-naphthoate polyprenyltransferase | 2-Demethylmenaquinone 7 + CO2 + NADH + Diphosphate → 1,4-Dihydroxy-2-naphthoate + all-trans-Heptaprenyl diphosphate + NAD+ | cytosol | 2.5.1.74 | - | -
1,4-dihydroxy-2-naphthoate octaprenyltransferase | 1,4-Dihydroxy-2-naphthoate + all-trans-Octaprenyl diphosphate → 2-Demethylmenaquinone 8 + CO2 + H+ + Diphosphate | cytosol | - | 1283278.3.898.peg | -
S-adenosylmethione:2-demthylmenaquinone methyltransferase (menaquinone 8) | 2-Demethylmenaquinone 8 + S-Adenosyl-L-methionine ⇌ S-Adenosyl-L-homocysteine + H+ + Menaquinone 8 | cytosol | - | 1283278.3.1333.peg | -
1,4-dihydroxy-2-naphthoate octaprenyltransferase | 1,4-Dihydroxy-2-naphthoate + H+ + all-trans-Octaprenyl diphosphate → 2-Demethylmenaquinol 8 + CO2 + Diphosphate | cytosol | 2.5.1.74 | - | -
S-adenosylmethione:2-demthylmenaquinole methyltransferase (menaquinone 8) | 2-Demethylmenaquinol 8 + S-Adenosyl-L-methionine → S-Adenosyl-L-homocysteine + H+ + Menaquinol 8 | cytosol | 2.1.1.163 | - | -
2 succinyl 6 hydroxy 2 4 cyclohexadiene 1 carboxylate synthase | 2-Oxoglutarate + H+ + Isochorismate ⇌ 2-Succinyl-6-hydroxy-2,4-cyclohexadiene-1-carboxylate + CO2 + Pyruvate | cytosol | 4.2.99.20, 2.2.1.9 | - | -
O-succinylbenzoate-CoA synthase | 2-Succinyl-6-hydroxy-2,4-cyclohexadiene-1-carboxylate → H2O + o-Succinylbenzoate | cytosol | 4.2.1.- | 1283278.3.1643.peg | -
o-succinylbenzoate-CoA ligase | ATP + CoA + o-Succinylbenzoate → AMP + Diphosphate + O-Succinylbenzoyl-CoA | cytosol | 6.2.1.26 | 1283278.3.1644.peg | -
1,4-dihydroxy-2-naphthoyl-CoA synthase | H+ + O-Succinylbenzoyl-CoA → 1,4-Dihydroxy-2-naphthoyl-CoA + H2O | cytosol | - | H059_RS1000000214225 | -
1,4-dihydroxy-2-naphthoyl-CoA hydrolase | 1,4-Dihydroxy-2-naphthoyl-CoA + H2O → CoA + 1,4-Dihydroxy-2-naphthoate + H+ | cytosol | - | - | -
naphthoate synthase | O-Succinylbenzoyl-CoA → CoA + 1,4-Dihydroxy-2-naphthoate | cytosol | 4.1.3.36 | 1283278.3.902.peg | -
4-hydroxybenzoate:pyruvate ligase, reversible | 4-hydroxybenzoate + Pyruvate ⇌ chorismate | cytosol | - | - | -
isochorismate synthase | chorismate ⇌ Isochorismate | cytosol | 5.4.99.6 | 1283278.3.899.peg | -
2-succinyl-5-enolpyruvyl-6-hydroxy-3-cyclohexene-1-carboxylic-acid synthase | 2-Oxoglutarate + H+ + Isochorismate → 2-Succinyl-5-enolpyruvyl-6-hydroxy-3-cyclohexene-1-carboxylate + CO2 | cytosol | 2.2.1.9 | 1283278.3.900.peg | -
2-succinyl-6-hydroxy-2,4-cyclohexadiene-1-carboxylate synthase | 2-Succinyl-5-enolpyruvyl-6-hydroxy-3-cyclohexene-1-carboxylate → 2-Succinyl-6-hydroxy-2,4-cyclohexadiene-1-carboxylate + Pyruvate | cytosol | 4.2.99.20 | 1283278.3.901.peg | -

Genes: 1283278.3.1333.peg, 1283278.3.898.peg, H059_RS1000000214225, 1283278.3.899.peg, 1283278.3.902.peg, 1283278.3.900.peg, 1283278.3.901.peg, 1283278.3.1644.peg, 1283278.3.1643.peg